Pathway: alpha-Linolenic acid metabolism - Azoarcus sp. DN11
KEGG pathway azd00592
Organism: Azoarcus sp. DN11 (Prokaryotes > Bacteria > Betaproteobacteria > Azoarcus)
Projected from a reference pathway through KEGG orthologs, so not all of it need apply to this organism.
Class: Metabolism > Lipid metabolism

Reactions
  3-Oxo-OPC8-CoA => OPC6-CoA. OPC6-CoA + Acetyl-CoA <=> CoA + 3-Oxo-OPC8-CoA (R07891, EC 2.3.1.16). Catalysed by acetyl-CoA acyltransferase: CDA09_08790, CDA09_20510, CDA09_13600.
  3-Oxo-OPC6-CoA => OPC4-CoA. OPC4-CoA + Acetyl-CoA <=> CoA + 3-Oxo-OPC6-CoA (R07895, EC 2.3.1.16). Catalysed by acetyl-CoA acyltransferase: CDA09_08790, CDA09_20510, CDA09_13600.
  3-Oxo-OPC4-CoA => (+)-7-Isojasmonic acid CoA. (+)-7-Isojasmonic acid CoA + Acetyl-CoA <=> CoA + 3-Oxo-OPC4-CoA (R07899, EC 2.3.1.16). Catalysed by acetyl-CoA acyltransferase: CDA09_08790, CDA09_20510, CDA09_13600.
